Model Exported from COBRA Toolbox (hongzhonglu/yeast_GEM_multi_omics_analysis): Vitamin b6 metabolism
Organism: Saccharomyces cerevisiae S288C
10 reactions and 6 genes.

- 4-(phosphonooxy)-L-threonine + H2O → 4-hydroxy-L-threonine + phosphate in the cytoplasm. 4-hydroxy-L-threonine synthase, encoded by THR4.
- oxygen + pyridoxine 5'-phosphate → hydrogen peroxide + pyridoxal 5'-phosphate in the cytoplasm. pyridoxine 5'-phosphate oxidase, encoded by PDX3. rxnDirection curated (PR #227)
- D-ribulose 5-phosphate + glyceraldehyde 3-phosphate + L-glutamine ⇌ H+ + 3 H2O + L-glutamate + phosphate + pyridoxal 5'-phosphate in the cytoplasm. D-ribulose 5-phosphate,D-glyceraldehyde 3-phosphate pyridoxal 5-phosphate-lyase, encoded by SNZ3 or SNZ2. added after new annotation (PR #142)
- oxygen + pyridoxine → hydrogen peroxide + pyridoxal in the cytoplasm. pyridoxine oxidase, encoded by PDX3.
- ammonium + 2 H2O + 0.5 oxygen + pyridoxal → 2 hydrogen peroxide + pyridoxamine in the cytoplasm. pyridoxal oxidase, encoded by PDX3.
- ATP + pyridoxamine → ADP + H+ + pyridoxamine 5'-phosphate in the cytoplasm. pyridoxamine kinase, encoded by BUD17.
- H2O + oxygen + pyridoxamine 5'-phosphate → ammonium + hydrogen peroxide + pyridoxal 5'-phosphate in the cytoplasm. pyridoxamine 5'-phosphate oxidase, encoded by PDX3.
- H2O + pyridoxamine 5'-phosphate → phosphate + pyridoxamine in the cytoplasm. pyridoxamine phosphatase, no gene assigned.
- ATP + pyridoxal → ADP + H+ + pyridoxal 5'-phosphate in the cytoplasm. pyridoxal kinase, encoded by BUD17.
- NADP(+) + pyridoxine ⇌ H+ + NADPH + pyridoxal in the cytoplasm. Pyridoxine:NADP+ 4-oxidoreductase, encoded by YPR127W. added after new annotation (PR #142)

Genes: THR4, PDX3, BUD17, SNZ3, SNZ2, YPR127W